De Novo Triacylglycerol Biosynthesis TG(16:1(9Z)/18:4(6Z,9Z,12Z,15Z)/20:4(5Z,8Z,11Z,14Z)) (SMP0089645, PW090665)

Organism: Rattus norvegicus
Category: Metabolic
Propagated by homology from PW022454

Summary
A triglyceride (TG, triacylglycerol, TAG, or triacylglyceride) is an ester derived from glycerol and three fatty acids. Triglycerides are the main constituents of body fat in humans and other animals, as well as vegetable fat. They are also present in the blood to enable the bidirectional transference of adipose fat and blood glucose from the liver, and are a major component of human skin oils (Wikipedia). De novo biosynthesis of triglycerides is also known as the phosphatidic acid pathway, and it is mainly associated with the liver and adipose tissue. All membrane-localized enzymes are coloured dark green in the image. First, dihydroxyacetone phosphate (or glycerone phosphate) from glycolysis is used by the cytosolic enzyme glycerol-3-phosphate dehydrogenase [NAD(+)] to synthesize sn-glycerol 3-phosphate. Second, the mitochondrial outer membrane enzyme glycerol-3-phosphate acyltransferase esterifies an acyl-group to the sn-1 position of sn-glycerol 3-phosphate to form 1-acyl-sn-glycerol 3-phosphate (lysophosphatidic acid or LPA). The next three steps are localized to the endoplasmic reticulum membrane. The enzyme 1-acyl-sn-glycerol-3-phosphate acyltransferase converts LPA into phosphatidic acid (1,2-diacyl-sn-glycerol 3-phosphate) by esterifying an acyl-group to the sn-2 position of the glycerol backbone. Next, magnesium-dependent phosphatidate phosphatase catalyzes the conversion of phosphatidic acid into diacylglycerol. Last, the enzyme diacylglycerol O-acyltransferase synthesizes triacylglycerol from diacylglycerol and a fatty acyl-CoA.

Proteins
Glycerol-3-phosphate dehydrogenase [NAD(+)] (Gpd1l, D3ZAP9); Glycerol-3-phosphate acyltransferase 2, mitochondrial (Gpat2, D3ZI76); 1-acylglycerol-3-phosphate O-acyltransferase 1; Lipin 2; Diacylglycerol O-acyltransferase 1 (Dgat1, Q9ERM3)

Metabolites
Arachidonyl-CoA; Coenzyme A; DG(16:1(9Z)/18:4(6Z,9Z,12Z,15Z)/0:0); Dihydroxyacetone phosphate; Glycerol 3-phosphate; Hydrogen Ion; LPA(16:1(9Z)/0:0); NAD; NADH; PA(16:1(9Z)/18:4(6Z,9Z,12Z,15Z)); Palmitoleyl-CoA; Phosphate; Stearidonoyl-CoA; TG(16:1(9Z)/18:4(6Z,9Z,12Z,15Z)/20:4(5Z,8Z,11Z,14Z)); Water

Reactions and transport
1. NADH + Dihydroxyacetone phosphate + Hydrogen Ion => NAD + Glycerol 3-phosphate; catalysed by Glycerol-3-phosphate dehydrogenase [NAD(+)], cytoplasmic (Gpd1l)
2. Palmitoleyl-CoA + Glycerol 3-phosphate => Coenzyme A + LPA(16:1(9Z)/0:0); catalysed by Glycerol-3-phosphate acyltransferase 2, mitochondrial (Gpat2)
3. Transport: LPA(16:1(9Z)/0:0) [Mitochondrial Outer Membrane] => LPA(16:1(9Z)/0:0) [Endoplasmic Reticulum Membrane]
4. LPA(16:1(9Z)/0:0) + Stearidonoyl-CoA => Coenzyme A + PA(16:1(9Z)/18:4(6Z,9Z,12Z,15Z)); catalysed by 1-acylglycerol-3-phosphate O-acyltransferase 1
5. PA(16:1(9Z)/18:4(6Z,9Z,12Z,15Z)) + Water => DG(16:1(9Z)/18:4(6Z,9Z,12Z,15Z)/0:0) + Phosphate; catalysed by Lipin 2
6. DG(16:1(9Z)/18:4(6Z,9Z,12Z,15Z)/0:0) + Arachidonyl-CoA => Coenzyme A + TG(16:1(9Z)/18:4(6Z,9Z,12Z,15Z)/20:4(5Z,8Z,11Z,14Z)); catalysed by Diacylglycerol O-acyltransferase (Dgat1)

Linked pathways
Glycolysis via Dihydroxyacetone phosphate